One subsystem of model_ppu4 (SystemsBioinformatics/pub-data), a genome-scale metabolic model of Pseudomonas putida KT2440: 14 reactions and 25 genes.

reaction | equation | compartment | EC | gene rule | PMID
R01306 (4-Methoxybenzoate+Reducedacceptor+Oxygen<=>4-Hydroxybenzoate+Formaldehyde+Acceptor+H2O) | Reduced acceptor + 4-Methoxybenzoate + Oxygen ⇌ Acceptor + Formaldehyde + 4-Hydroxybenzoate + H2O | C 00001 | - | PP_1950 | -
R00829 (Succinyl-CoA+Acetyl-CoA<=>CoA+3-Oxoadipyl-CoA) | Succinyl-CoA + Acetyl-CoA ⇌ 3-Oxoadipyl-CoA + CoA | C 00001 | - | PP_3280 | -
R02589 (3-Hydroxybenzoate+Oxygen+NADH+H+<=>2,5-Dihydroxybenzoate+NAD++H2O) | H+ + NADH + 3-Hydroxybenzoate + Oxygen ⇌ NAD+ + H2O + 2,5-Dihydroxybenzoate | C 00001 | - | PP_3199 | -
R03307 (2-Carboxy-2,5-dihydro-5-oxofuran-2-acetate<=>3-Carboxy-cis,cis-muconate) | 2-Carboxy-2,5-dihydro-5-oxofuran-2-acetate ⇌ 3-Carboxy-cis,cis-muconate | C 00001 | - | PP_1379 | -
R05622 (Benzoate+NADPH+H++Oxygen<=>(1R,6S)-1,6-Dihydroxycyclohexa-2,4-diene-1-carboxylate+NADP+) | Benzoate + H+ + NADPH + Oxygen ⇌ (1R,6S)-1,6-Dihydroxycyclohexa-2,4-diene-1-carboxylate + NADP+ | C 00001 | - | PP_3162 | -
R00813 ((1R,6S)-1,6-Dihydroxycyclohexa-2,4-diene-1-carboxylate+NAD+<=>Catechol+NADH+CO2+H+) | (1R,6S)-1,6-Dihydroxycyclohexa-2,4-diene-1-carboxylate + NAD+ ⇌ Catechol + CO2 + H+ + NADH | C 00001 | - | PP_3164 | -
R00817 (Catechol+Oxygen<=>cis,cis-Muconate) | Catechol + Oxygen ⇌ cis,cis-Muconate | C 00001 | - | PP_3166 or PP_3713 | -
R05621 (Benzoate+NADH+H++Oxygen<=>(1R,6S)-1,6-Dihydroxycyclohexa-2,4-diene-1-carboxylate+NAD+) | Benzoate + H+ + NADH + Oxygen ⇌ (1R,6S)-1,6-Dihydroxycyclohexa-2,4-diene-1-carboxylate + NAD+ | C 00001 | - | PP_3162 | -
R05316 (4-Hydroxybenzoyl-CoA+Reducedferredoxin<=>Benzoyl-CoA+Oxidizedferredoxin+H2O) | 4-Hydroxybenzoyl-CoA + Reduced ferredoxin ⇌ Benzoyl-CoA + Oxidized ferredoxin + H2O | C 00001 | - | PP_3309 or PP_4233 | -
R03026 ((S)-3-Hydroxybutanoyl-CoA<=>Crotonoyl-CoA+H2O) | (S)-3-Hydroxybutanoyl-CoA ⇌ Crotonoyl-CoA + H2O | C 00001 | - | PP_3732 or PP_3284 or PP_2217 or PP_3358 or PP_3283 or PP_1412 | -
R00238 (2Acetyl-CoA<=>CoA+Acetoacetyl-CoA) | 2 Acetyl-CoA ⇌ CoA + Acetoacetyl-CoA | C 00001 | - | PP_2215 or PP_0582 or PP_4636 | -
R01976 ((S)-3-Hydroxybutanoyl-CoA+NADP+<=>Acetoacetyl-CoA+NADPH+H+) | (S)-3-Hydroxybutanoyl-CoA + NADP+ ⇌ H+ + Acetoacetyl-CoA + NADPH | C 00001 | - | PP_3755 | -
R03470 (2-Carboxy-2,5-dihydro-5-oxofuran-2-acetate<=>2-Oxo-2,3-dihydrofuran-5-acetate+CO2) | 2-Carboxy-2,5-dihydro-5-oxofuran-2-acetate ⇌ 2-Oxo-2,3-dihydrofuran-5-acetate + CO2 | C 00001 | - | PP_3648 or PP_1381 | -
R02991 (2-Oxo-2,3-dihydrofuran-5-acetate+H2O<=>3-Oxoadipate) | 2-Oxo-2,3-dihydrofuran-5-acetate + H2O ⇌ 3-Oxoadipate | C 00001 | - | PP_1064 or PP_4540 or PP_1380 | -

Subsystem: Benzoate degradation